One subsystem of blankName (saracardoso/Metabolic_Models), a genome-scale metabolic model of Homo sapiens: 37 reactions and 46 genes.

reaction | equation | compartment | EC | gene rule | PMID
MAR04239 | 2-oxoadipate + CoA + NAD+ => CO2 + glutaryl-CoA + NADH | mitochondria | 1.2.4.2 | DLD and OGDH and DLST | 10676873
Acyl Coenzyme A Dehydrogenase for Glutaryl Coenzyme A, Forming Trans-Delta-2-Glutaryl Coenzyme A | FAD + glutaryl-CoA => FADH2 + Trans-Delta-2-Glutaryl Coenzyme A | mitochondria | - | - | 16573641, 18348873, 16111821
Acyl Coenzyme A Dehydrogenase for Glutaryl Coenzyme A, Forming 3-Hydroxy-Glutaryl Coenzyme A | H2O + Trans-Delta-2-Glutaryl Coenzyme A => 3-Hydroxy-Glutaryl Coenzyme A | mitochondria | - | - | 16573641, 18348873, 16111821
Formation of 3-Hydroxy-Glutarate | H2O + 3-Hydroxy-Glutaryl Coenzyme A => CoA + H+ + 3-Hydroxy-Glutarate | mitochondria | - | - | 16573641, 18348873, 16111821
Formation of Glutaconyl Coenzyme A | FAD + glutaryl-CoA => FADH2 + Glutaconyl Coenzyme A | mitochondria | - | - | 16573641, 18348873, 16111821, 15922108 Closed in the default model.
Formation of Glutaconic Acid | H2O + Glutaconyl Coenzyme A => CoA + H+ + Glutaconate | mitochondria | - | - | 16573641, 18348873, 16111821, 15922108 Closed in the default model.
MAR04596 | 2-oxoadipate + glutamate <=> AKG + L-2-aminoadipate | cytosol | 2.6.1.39 | AADAT | 8087205
MAR06979 | AKG + N6,N6,N6-trimethyl-L-lysine + O2 => 3-hydroxy-N6,N6,N6-trimethyl-L-lysine + CO2 + succinate | cytosol | 1.14.11.8 | TMLHE | -
MAR06980 | 3-hydroxy-N6,N6,N6-trimethyl-L-lysine + H+ => 4-trimethylammoniobutanal + glycine | cytosol | 2.1.2.1 | SHMT2 | -
MAR06981 | 4-trimethylammoniobutanal + H2O + NAD+ => gamma-butyrobetaine + 2 H+ + NADH | cytosol | 1.2.1.47 | ALDH9A1 | -
MAR06982 | AKG + gamma-butyrobetaine + O2 => CO2 + L-carnitine + succinate | cytosol | 1.4.11.1 | BBOX1 | - Closed in the default model.
MAR04599 | 2-oxoadipate + H+ + lipoamide => CO2 + S-glutaryldihydrolipoamide | mitochondria | 1.2.4.2 | OGDH or DHTKD1 or OGDHL | 10676873 Closed in the default model.
MAR06415 | CoA + S-glutaryldihydrolipoamide => dihydrolipoamide + glutaryl-CoA | mitochondria | 2.3.1.61 | DLST | 9620315 Closed in the default model.
MAR04740 | 1-piperideine-6-carboxylate + H+ + H2O => 2-aminoadipate 6-semialdehyde | cytosol | 1.14.17.1 | - | 3443096, 3443096, 7759508, 7759508, 9763470, 3443096, 7759508, 3443096, 9763470, 7759508, 3443096, 9763470, 7759508, 9763470, 3443096, 9763470, 7759508, 3443096, 3443096, 9763470, 7759508, 9763470, 7759508, 3443096, 9763470, 7759508, 3443096, 9763470, 7759508, 9763470 Closed in the default model.
MAR04737 | 2-aminoadipate 6-semialdehyde + H2O + NAD+ => 2 H+ + L-2-aminoadipate + NADH | cytosol | 1.2.1.31 | ALDH7A1 | 2160277
MAR08017 | H2O + lysine + O2 => 6-amino-2-oxohexanoate + H+ + H2O2 + NH3 | peroxisome | - | - | -
MAR08018 | 6-amino-2-oxohexanoate => delta1-piperideine-2-carboxylate + H2O | peroxisome | - | - | -
MAR08019 | delta1-piperideine-2-carboxylate + H+ + NADH => L-pipecolate + NAD+ | peroxisome | - | - | -
MAR08021 | L-pipecolate + O2 => 1-piperideine-6-carboxylate + H+ + H2O2 | peroxisome | 1.5.3.1, 1.5.3.7 | PIPOX | - Closed in the default model.
MAR08025 | [protein]-L-lysine + SAM => H+ + histone-N6-methyl-L-lysine + SAH | nucleus | 2.1.1.43 | (KMT2C and KMT2B) or (KMT2C and KMT2D) or KMT2E or SETD1A or SUV39H1 or DOT1L or EZH2 or EZH1 or NSD2 or KMT5B or ASH1L or KMT2A or KMT5C or SETDB2 or SETD1B or SETDB1 or SETD7 or NSD3 or SUV39H2 or NSD1 or SETMAR or EHMT1 or SETD2 or KMT5A or EHMT2 | -
MAR08026 | histone-N6-methyl-L-lysine + SAM => [protein]-N6,N6-dimethyl-L-lysine + H+ + SAH | nucleus | 2.1.1.43 | (KMT2C and KMT2B) or (KMT2C and KMT2D) or KMT2E or SETD1A or SUV39H1 or DOT1L or EZH2 or EZH1 or NSD2 or KMT5B or ASH1L or KMT2A or KMT5C or SETDB2 or SETD1B or SETDB1 or SETD7 or NSD3 or SUV39H2 or NSD1 or SETMAR or EHMT1 or SETD2 or KMT5A or EHMT2 | -
MAR08027 | [protein]-N6,N6-dimethyl-L-lysine + SAM => [protein]-N6,N6,N6-trimethyl-L-lysine + H+ + SAH | nucleus | 2.1.1.43 | (KMT2C and KMT2B) or (KMT2C and KMT2D) or KMT2E or SETD1A or SUV39H1 or DOT1L or EZH2 or EZH1 or NSD2 or KMT5B or ASH1L or KMT2A or KMT5C or SETDB2 or SETD1B or SETDB1 or SETD7 or NSD3 or SUV39H2 or NSD1 or SETMAR or EHMT1 or SETD2 or KMT5A or EHMT2 | -
MAR08029 | [protein]-N6,N6,N6-trimethyl-L-lysine + H2O => H+ + N6,N6,N6-trimethyl-L-lysine + [protein] | endoplasmic reticulum | 3.4.21.89, 3.4.-.- | SPCS1 and SPCS2 and SPCS3 and SEC11A and SEC11C | -
Hydroxylation of 2-Oxoadipate | 2-oxoadipate + H+ + NADH => NAD+ + 2-Hydroxyadipic Acid | cytosol | 1.1.1.172 | - | 21962087 Closed in the default model.
Hydrolysis of Acetyl-Lysine | H2O + Acetyl-L-Lysine => acetate + lysine | cytosol | 3.5.1.17 | - | 21962087 Closed in the default model.
MAR06974 | [protein] + lysine => [protein]-L-lysine + H2O | cytosol | - | - | -
MAR06975 | [protein]-L-lysine + SAM => [protein]-N6-methyl-L-lysine + H+ + SAH | cytosol | 2.1.1.43 | (KMT2C and KMT2B) or (KMT2C and KMT2D) or KMT2E or SETD1A or SUV39H1 or DOT1L or NSD2 or KMT5B or ASH1L or KMT2A or KMT5C or SETDB2 or SETD1B or SETDB1 or SETD7 or NSD3 or SUV39H2 or NSD1 or SETMAR or EHMT1 or SETD2 or KMT5A or SMYD3 or EHMT2 | -
MAR06976 | [protein]-N6-methyl-L-lysine + SAM => [protein]-N6,N6-dimethyl-L-lysine + H+ + SAH | cytosol | 2.1.1.43 | (KMT2C and KMT2B) or (KMT2C and KMT2D) or KMT2E or SETD1A or SUV39H1 or DOT1L or NSD2 or KMT5B or ASH1L or KMT2A or KMT5C or SETDB2 or SETD1B or SETDB1 or SETD7 or NSD3 or SUV39H2 or NSD1 or SETMAR or EHMT1 or SETD2 or KMT5A or SMYD3 or EHMT2 | -
MAR06977 | [protein]-N6,N6-dimethyl-L-lysine + SAM => [protein]-N6,N6,N6-trimethyl-L-lysine + H+ + SAH | cytosol | 2.1.1.43 | (KMT2C and KMT2B) or (KMT2C and KMT2D) or KMT2E or SETD1A or SUV39H1 or DOT1L or NSD2 or KMT5B or ASH1L or KMT2A or KMT5C or SETDB2 or SETD1B or SETDB1 or SETD7 or NSD3 or SUV39H2 or NSD1 or SETMAR or EHMT1 or SETD2 or KMT5A or SMYD3 or EHMT2 | -
MAR06978 | [protein]-N6,N6,N6-trimethyl-L-lysine + H2O => [protein] + H+ + N6,N6,N6-trimethyl-L-lysine | cytosol | 3.4.21.89, 3.4.-.- | SPCS1 and SPCS2 and SPCS3 and SEC11A and SEC11C | -
Formation of Homocitrulline | carbamoyl-phosphate + lysine <=> H+ + Pi + Homocitrulline | cytosol | 2.1.3.8 | - | 21962087
Acetylation of Lysine | acetyl-CoA + lysine => CoA + H+ + Acetyl-L-Lysine | mitochondria | - | - | 21962087 Closed in the default model.
MAR04288 | AKG + H+ + lysine + NADPH => H2O + NADP+ + saccharopine | mitochondria | 1.5.1.8 | AASS | - Closed in the default model.
MAR04667 | H2O + NAD+ + saccharopine => 2-aminoadipate 6-semialdehyde + glutamate + H+ + NADH | mitochondria | 1.5.1.9 | AASS or SCCPDH | 235294, 4774398 Closed in the default model.
MAR04739 | 2-aminoadipate 6-semialdehyde + H2O + NAD+ => 2 H+ + L-2-aminoadipate + NADH | mitochondria | 1.2.1.31 | ALDH7A1 | - Closed in the default model.
MAR04597 | 2-oxoadipate + glutamate => AKG + L-2-aminoadipate | mitochondria | 2.6.1.39 | AADAT | 8087205 Closed in the default model.
MAR04668 | H2O + NADP+ + saccharopine => 2-aminoadipate 6-semialdehyde + glutamate + H+ + NADPH | mitochondria | 1.5.1.10 | AASS | 2117549 Closed in the default model.

Subsystem: Lysine metabolism